Pathway: Streptomycin biosynthesis - Heyndrickxia coagulans 36D1
KEGG pathway bag00521
Organism: Heyndrickxia coagulans 36D1 (Prokaryotes > Bacteria > Bacilli > Heyndrickxia)
Projected from a reference pathway through KEGG orthologs, so not all of it need apply to this organism.
Class: Metabolism > Biosynthesis of other secondary metabolites

[Reactions]
- D-Glucose 1-phosphate <=> D-Glucose 6-phosphate (R08639, EC 5.4.2.2). Catalysed by phosphoglucomutase: Bcoa_0672.
- 1D-myo-Inositol 3-phosphate => myo-Inositol. 1D-myo-Inositol 3-phosphate + H2O <=> myo-Inositol + Orthophosphate (R01187, EC 3.1.3.25). Catalysed by myo-inositol-1(or 4)-monophosphatase: Bcoa_0212.
- D-Glucose => D-Glucose 6-phosphate. ATP + D-Glucose <=> ADP + D-Glucose 6-phosphate (R00299, EC 2.7.1.2). Catalysed by glucokinase: Bcoa_2809.
